AGORA2 Alloscardovia omnicolens DSM 21503, a genome-scale metabolic model of Alloscardovia omnicolens DSM 21503: subsystems with one or two reactions

Glutathione metabolism
1. Alanyl Aminopeptidase (Cys-Gly), EC 3.4.11.1, 3.4.11.2, 3.4.11.23, 3.4.13.-, 3.4.13.18
   L-cysteinylglycine + H2O => L-cysteine + Glycine  (cytosol)
   Genes: map or pepN
2. Gamma-glutamyltransferase, EC 2.3.2.2
   L-cysteinylglycine + L-glutamate => Reduced glutathione + H2O  (cytosol)

Biotin metabolism
1. biotin-carboxyl-carrier-protein:carbon-dioxide ligase (ADP-forming)
   Holocarboxylase (biotin covalent bound to Lys residue of apoC) + ATP + Bicarbonate => ADP + Carboxybiotin-carboxyl-carrier protein + H+ + phosphate  (cytosol)
   Genes: G464_RS08760 and unknown genes and G464_RS08760

Benzoate degradation
1. 4-carboxymuconolactone decarboxylase, EC 4.1.1.44
   2-Carboxy-2,5-dihydro-5-oxofuran-2-acetate + H+ => 5-Oxo-4,5-dihydrofuran-2-acetate + CO2  (cytosol)
   Genes: G464_RS0102330 or G464_RS0102325

Heme synthesis
1. Coproporphyrinogen Oxidase (O2 Required), EC 1.3.3.3
   Coproporphyrinogen III + 2 H+ + O2 => 2 CO2 + 2 H2O + Protoporphyrinogen IX  (cytosol)
   Genes: hemW

Pyrimidine catabolism
1. DUTP Diphosphatase, EC 3.6.1.-, 3.6.1.23, 3.6.1.9
   dUTP + H2O => dUMP + H+ + Diphosphate  (cytosol)
   Genes: dut
2. 5-Nucleotidase (CMP), EC 3.1.3.5, 3.1.3.91
   CMP + H2O => Cytidine + phosphate  (cytosol)

Nucleotide sugar metabolism
1. Glucose-1-Phosphate Thymidylyltransferase, EC 2.7.7.24
   dTTP + D-Glucose 1-phosphate + H+ => dTDP-glucose(2-) + Diphosphate  (cytosol)
   Genes: rfbA
2. DTDPglucose 4, 6-Dehydratase, EC 4.2.1.46
   dTDP-glucose(2-) => dTDP-4-dehydro-6-deoxy-alpha-D-glucose(2-) + H2O  (cytosol)
   Genes: rfbB

Lipopolysaccharide biosynthesis
1. Glucosyltransferase IV, reversible, EC 2.4.1.-
   phosphate + Sucrose <=> D-Fructose + D-Glucose 1-phosphate  (cytosol)
   Genes: gtfA
2. dTDP-4-dehydrorhamnose reductase, reversible, EC 1.1.1.133
   dTDP-4-dehydro-6-deoxy-L-mannose(2-) + H+ + NADPH <=> dTDP-L-rhamnose + NADP+  (cytosol)
   Genes: G464_RS0105800

tRNA Charging
1. Glutamyl-tRNA synthetase, EC 6.1.1.17
   ATP + L-glutamate + tRNA (Glu) => AMP + L-Glutamyl-tRNA(Glu) + Diphosphate  (cytosol)
   Genes: gltX

Tetrahydrobiopterin metabolism
1. GTP Cyclohydrolase I, EC 3.5.4.16
   GTP + H2O => 7,8-dihydroneopterin 3-triphosphate(4-) + Formate + H+  (cytosol)
   Genes: folE

Miscellaneous
1. Carboxylic Acid Dissociation, EC 4.2.1.1
   CO2 + H2O <=> H+ + Bicarbonate  (cytosol)
   Genes: G464_RS0104090

Glyoxylate and dicarboxylate metabolism
1. Phosphoglycolate Phosphatase, EC 3.1.3.18
   2-phosphonatoglycolate(3-) + H2O => glycolate + phosphate  (cytosol)
   Genes: G464_RS0101475

Oxidative phosphorylation
1. Inorganic Diphosphatase, EC 3.6.1.1
   H2O + Diphosphate => H+ + 2 phosphate  (cytosol)
   Genes: G464_RS0104460

Lipoate metabolism
1. RE1944, EC 2.3.1.65
   ATP + Lipoate <=> lipoyl-AMP(1-) + Diphosphate  (cytosol)
   Genes: G464_RS09105

ROS detoxification
1. Superoxide Dismutase, EC 1.15.1.1
   2 H+ + 2 superoxide => Hydrogen peroxide + O2  (cytosol)
   Genes: G464_RS0104975
2. hydrogen peroxide reductase (thioredoxin), EC 1.11.1.7
   Hydrogen peroxide + Reduced thioredoxin => 2 H2O + Oxidized thioredoxin  (cytosol)
   Genes: trxA

Others
1. Peptide-methionine thioredoxin-disulfide S-oxidoreductase
   H2O + Peptide-L-methionine + Oxidized thioredoxin <=> Peptide-L-methionine (R)-S-oxide + Reduced thioredoxin  (cytosol)
   Genes: msrA

Sulfur metabolism
1. Thioredoxin reductase (EC 1.8.1.9)
   H+ + NADPH + Oxidized thioredoxin <=> NADP+ + Reduced thioredoxin  (cytosol)
   Genes: trxB